wProt1 (hongzhonglu/digital_cell_course): Fatty acid metabolism
Organism: Saccharomyces cerevisiae S288C
140 reactions and 24 genes.
The model file names no subsystems; reactions are grouped by the subsystem or pathway that their identifiers have in BiGG, VMH, KEGG or MetaCyc, so a group may be only a fragment of its pathway.

reaction | equation | compartment | EC | gene rule | PMID
acetyl-CoA C-acyltransferase (palmitoyl-CoA) (No1) | 3-oxooctadecanoyl-CoA [peroxisome] + CoA [peroxisome] + 1.87688e-05 prot_P27796 [cytoplasm] → acetyl-CoA [peroxisome] + palmitoyl-CoA [peroxisome] | several | - | POT1 | -
acyl-CoA oxidase (hexadecanoyl-CoA) (No1) | oxygen [peroxisome] + palmitoyl-CoA [peroxisome] + 3.56125e-06 prot_P13711 [cytoplasm] → hexadec-2-enoyl-CoA [peroxisome] + hydrogen peroxide [peroxisome] | several | - | POX1 | -
fatty-acid--CoA ligase (hexadecanoate) (reversible) (No1) | AMP [peroxisome] + diphosphate [peroxisome] + palmitoyl-CoA [peroxisome] + 0.000792707 prot_P39518 [cytoplasm] → ATP [peroxisome] + CoA [peroxisome] + palmitate [peroxisome] | several | - | FAA2 | -
fatty-acid--CoA ligase (hexadecanoate) (No1) | ATP [peroxisome] + CoA [peroxisome] + palmitate [peroxisome] + 0.00957854 prot_P39518 [cytoplasm] → AMP [peroxisome] + diphosphate [peroxisome] + palmitoyl-CoA [peroxisome] | several | - | FAA2 | -
acetyl-CoA C-acyltransferase (tetracosanoyl-CoA) (No1) | 3-oxohexacosanoyl-CoA [peroxisome] + CoA [peroxisome] + 1.87688e-05 prot_P27796 [cytoplasm] → acetyl-CoA [peroxisome] + tetracosanoyl-CoA [peroxisome] | several | - | POT1 | -
acyl-CoA oxidase (tetracosanoyl-CoA) (No1) | oxygen [peroxisome] + tetracosanoyl-CoA [peroxisome] + 3.23373e-05 prot_P13711 [cytoplasm] → hydrogen peroxide [peroxisome] + trans-tetracos-2-enoyl-CoA [peroxisome] | several | - | POX1 | -
acetyl-CoA C-acyltransferase (myristoyl-CoA) (No1) | 3-oxopalmitoyl-CoA [peroxisome] + CoA [peroxisome] + 1.87688e-05 prot_P27796 [cytoplasm] → acetyl-CoA [peroxisome] + myristoyl-CoA [peroxisome] | several | - | POT1 | -
acyl-CoA oxidase (tetradecanoyl-CoA) (No1) | myristoyl-CoA [peroxisome] + oxygen [peroxisome] + 3.23373e-05 prot_P13711 [cytoplasm] → hydrogen peroxide [peroxisome] + trans-tetradec-2-enoyl-CoA [peroxisome] | several | - | POX1 | -
fatty-acid--CoA ligase (tetradecanoate) (reversible) (No1) | AMP [peroxisome] + diphosphate [peroxisome] + myristoyl-CoA [peroxisome] + 0.000792707 prot_P39518 [cytoplasm] → ATP [peroxisome] + CoA [peroxisome] + myristate [peroxisome] | several | - | FAA2 | -
fatty-acid--CoA ligase (tetradecanoate) (No1) | ATP [peroxisome] + CoA [peroxisome] + myristate [peroxisome] + 0.00957854 prot_P39518 [cytoplasm] → AMP [peroxisome] + diphosphate [peroxisome] + myristoyl-CoA [peroxisome] | several | - | FAA2 | -
acetyl-CoA C-acyltransferase (lauroyl-CoA) (No1) | 3-oxotetradecanoyl-CoA [peroxisome] + CoA [peroxisome] + 1.87688e-05 prot_P27796 [cytoplasm] → acetyl-CoA [peroxisome] + lauroyl-CoA [peroxisome] | several | - | POT1 | -
acyl-CoA oxidase (dodecanoyl-CoA) (No1) | lauroyl-CoA [peroxisome] + oxygen [peroxisome] + 3.23373e-05 prot_P13711 [cytoplasm] → hydrogen peroxide [peroxisome] + trans-dodec-2-enoyl-CoA [peroxisome] | several | - | POX1 | -
fatty-acid--CoA ligase (dodecanoate) (reversible) (No1) | AMP [peroxisome] + diphosphate [peroxisome] + lauroyl-CoA [peroxisome] + 0.000792707 prot_P39518 [cytoplasm] → ATP [peroxisome] + CoA [peroxisome] + laurate [peroxisome] | several | - | FAA2 | -
fatty-acid--CoA ligase (dodecanoate) (No1) | ATP [peroxisome] + CoA [peroxisome] + laurate [peroxisome] + 0.00957854 prot_P39518 [cytoplasm] → AMP [peroxisome] + diphosphate [peroxisome] + lauroyl-CoA [peroxisome] | several | - | FAA2 | -
acetyl-CoA C-acyltransferase (octanoyl-CoA) (No1) | 3-oxodecanoyl-CoA [peroxisome] + CoA [peroxisome] + 1.87688e-05 prot_P27796 [cytoplasm] → acetyl-CoA [peroxisome] + octanoyl-CoA [peroxisome] | several | - | POT1 | -
acyl-CoA oxidase (octanoyl-CoA) (No1) | octanoyl-CoA [peroxisome] + oxygen [peroxisome] + 8.00512e-05 prot_P13711 [cytoplasm] → hydrogen peroxide [peroxisome] + trans-oct-2-enoyl-CoA [peroxisome] | several | - | POX1 | -
fatty-acid--CoA ligase (octanoate) (reversible) (No1) | AMP [peroxisome] + diphosphate [peroxisome] + octanoyl-CoA [peroxisome] + 0.000792707 prot_P39518 [cytoplasm] → ATP [peroxisome] + CoA [peroxisome] + octanoate [peroxisome] | several | - | FAA2 | -
fatty-acid--CoA ligase (octanoate) (No1) | ATP [peroxisome] + CoA [peroxisome] + octanoate [peroxisome] + 0.00957854 prot_P39518 [cytoplasm] → AMP [peroxisome] + diphosphate [peroxisome] + octanoyl-CoA [peroxisome] | several | - | FAA2 | -
acetyl-CoA C-acyltransferase (decanoyl-CoA) (No1) | 3-oxolauroyl-CoA [peroxisome] + CoA [peroxisome] + 1.87688e-05 prot_P27796 [cytoplasm] → acetyl-CoA [peroxisome] + decanoyl-CoA [peroxisome] | several | - | POT1 | -
acyl-CoA oxidase (decanoyl-CoA) (No1) | decanoyl-CoA [peroxisome] + oxygen [peroxisome] + 0.000181554 prot_P13711 [cytoplasm] → hydrogen peroxide [peroxisome] + trans-dec-2-enoyl-CoA [peroxisome] | several | - | POX1 | -
fatty-acid--CoA ligase (decanoate) (reversible) (No1) | AMP [peroxisome] + decanoyl-CoA [peroxisome] + diphosphate [peroxisome] + 0.000792707 prot_P39518 [cytoplasm] → ATP [peroxisome] + CoA [peroxisome] + decanoate [peroxisome] | several | - | FAA2 | -
fatty-acid--CoA ligase (decanoate) (No1) | ATP [peroxisome] + CoA [peroxisome] + decanoate [peroxisome] + 0.00957854 prot_P39518 [cytoplasm] → AMP [peroxisome] + decanoyl-CoA [peroxisome] + diphosphate [peroxisome] | several | - | FAA2 | -
acyl-CoA oxidase (hexacosanoyl-CoA) (No1) | hexacosanoyl-CoA [peroxisome] + oxygen [peroxisome] + 3.23373e-05 prot_P13711 [cytoplasm] → hydrogen peroxide [peroxisome] + trans-hexacos-2-enoyl-CoA [peroxisome] | several | - | POX1 | -
enoyl-ACP reductase (butanoyl-ACP) (No1) | H+ [mitochondrion] + NADPH [mitochondrion] + trans-but-2-enoyl-ACP [mitochondrion] + 0.00645995 prot_P38071 [cytoplasm] → NADP(+) [mitochondrion] + butanoyl-ACP [mitochondrion] | several | - | ETR1 | -
B-ketoacyl-ACP synthase (3-oxo-hexanoyl-ACP) (No1) | carboxyacetyl-ACP [mitochondrion] + H+ [mitochondrion] + butanoyl-ACP [mitochondrion] + 5.04134e-07 prot_P32463 [cytoplasm] + 5.04134e-07 prot_P39525 [cytoplasm] → CO2 [mitochondrion] + ACP1 [mitochondrion] + 3-oxo-hexanoyl-ACP [mitochondrion] | several | - | CEM1 and ACP1 | -
malonyl-CoA-ACP transacylase (No1) | malonyl-CoA [mitochondrion] + ACP1 [mitochondrion] + 2.77778e-06 prot_P32463 [cytoplasm] + 2.77778e-06 prot_Q12283 [cytoplasm] → carboxyacetyl-ACP [mitochondrion] + CoA [mitochondrion] | several | - | ACP1 and MCT1 | -
B-ketoacyl-ACP synthase (acetoacetyl-ACP) (No1) | acetyl-ACP [mitochondrion] + carboxyacetyl-ACP [mitochondrion] + H+ [mitochondrion] + 5.04134e-07 prot_P32463 [cytoplasm] + 5.04134e-07 prot_P39525 [cytoplasm] → CO2 [mitochondrion] + ACP1 [mitochondrion] + acetoacetyl-ACP [mitochondrion] | several | - | CEM1 and ACP1 | -
3-oxoacyl-ACP reductase (3-hydroxybutanoyl-ACP) (No1) | H+ [mitochondrion] + NADPH [mitochondrion] + acetoacetyl-ACP [mitochondrion] + 2.36407e-06 prot_P35731 [cytoplasm] → NADP(+) [mitochondrion] + 3-hydroxybutanoyl-ACP [mitochondrion] | several | - | OAR1 | -
B-ketoacyl-ACP synthase (3-oxo-octanoyl-ACP) (No1) | carboxyacetyl-ACP [mitochondrion] + H+ [mitochondrion] + hexanoyl-ACP [mitochondrion] + 5.04134e-07 prot_P32463 [cytoplasm] + 5.04134e-07 prot_P39525 [cytoplasm] → CO2 [mitochondrion] + ACP1 [mitochondrion] + 3-oxo-octanoyl-ACP [mitochondrion] | several | - | CEM1 and ACP1 | -
3-oxoacyl-ACP reductase (3-hydroxyoctanoyl-ACP) (No1) | H+ [mitochondrion] + NADPH [mitochondrion] + 3-oxo-octanoyl-ACP [mitochondrion] + 2.36407e-06 prot_P35731 [cytoplasm] → NADP(+) [mitochondrion] + 3-hydroxyoctanoyl-ACP [mitochondrion] | several | - | OAR1 | -
malonyl-CoA-ACP transacylase (reversible) (No1) | carboxyacetyl-ACP [mitochondrion] + CoA [mitochondrion] + 0.000231481 prot_P32463 [cytoplasm] + 0.000231481 prot_Q12283 [cytoplasm] → malonyl-CoA [mitochondrion] + ACP1 [mitochondrion] | several | - | ACP1 and MCT1 | -
3-oxoacyl-ACP reductase (3-hydroxyhexanoyl-ACP) (No1) | H+ [mitochondrion] + NADPH [mitochondrion] + 3-oxo-hexanoyl-ACP [mitochondrion] + 2.36407e-06 prot_P35731 [cytoplasm] → NADP(+) [mitochondrion] + 3-hydroxyhexanoyl-ACP [mitochondrion] | several | - | OAR1 | -
enoyl-ACP reductase (hexanoyl-ACP) (No1) | H+ [mitochondrion] + NADPH [mitochondrion] + trans-hex-2-enoyl-ACP [mitochondrion] + 0.00645995 prot_P38071 [cytoplasm] → NADP(+) [mitochondrion] + hexanoyl-ACP [mitochondrion] | several | - | ETR1 | -
enoyl-ACP reductase (octanoyl-ACP) (No1) | H+ [mitochondrion] + NADPH [mitochondrion] + trans-oct-2-enoyl-ACP [mitochondrion] + 0.00645995 prot_P38071 [cytoplasm] → NADP(+) [mitochondrion] + octanoyl-ACP [mitochondrion] | several | - | ETR1 | -
B-ketoacyl-CoA reductase (3-hydroxyicosanoyl-CoA) (No1) | H+ [endoplasmic reticulum membrane] + 3-oxoicosanoyl-CoA [endoplasmic reticulum membrane] + NADPH [endoplasmic reticulum membrane] + 2.36407e-06 prot_P38286 [cytoplasm] → NADP(+) [endoplasmic reticulum membrane] + 3-hydroxyicosanoyl-CoA [endoplasmic reticulum membrane] | several | - | IFA38 | -
B-hydroxyacyl-CoA dehydratase (trans-icos-2-enoyl-CoA) (No1) | 3-hydroxyicosanoyl-CoA [endoplasmic reticulum membrane] + 2.95508e-10 prot_P40857 [cytoplasm] → H2O [endoplasmic reticulum membrane] + trans-icos-2-enoyl-CoA [endoplasmic reticulum membrane] | several | - | PHS1 | -
trans-2-enoyl-CoA reductase (n-C20:0CoA) (No1) | H+ [endoplasmic reticulum membrane] + NADPH [endoplasmic reticulum membrane] + trans-icos-2-enoyl-CoA [endoplasmic reticulum membrane] + 0.00645995 prot_Q99190 [cytoplasm] → icosanoyl-CoA [endoplasmic reticulum membrane] + NADP(+) [endoplasmic reticulum membrane] | several | - | TSC13 | -
elongase II or III (3-oxodocosanoyl-CoA) (arm) | malonyl-CoA + H+ + icosanoyl-CoA → pmet_r_2158 | endoplasmic reticulum membrane | - | ELO2 or ELO3 | -
B-hydroxyacyl-CoA dehydratase (trans-icos-2-enoyl-CoA) (reversible) (No1) | H2O [endoplasmic reticulum membrane] + trans-icos-2-enoyl-CoA [endoplasmic reticulum membrane] + 2.95508e-10 prot_P40857 [cytoplasm] → 3-hydroxyicosanoyl-CoA [endoplasmic reticulum membrane] | several | - | PHS1 | -
B-ketoacyl-CoA reductase (3-hydroxydocosanoyl-CoA) (No1) | H+ [endoplasmic reticulum membrane] + 3-oxodocosanoyl-CoA [endoplasmic reticulum membrane] + NADPH [endoplasmic reticulum membrane] + 2.36407e-06 prot_P38286 [cytoplasm] → NADP(+) [endoplasmic reticulum membrane] + 3-hydroxydocosanoyl-CoA [endoplasmic reticulum membrane] | several | - | IFA38 | -
B-hydroxyacyl-CoA dehydratase (trans-docos-2-enoyl-CoA) (No1) | 3-hydroxydocosanoyl-CoA [endoplasmic reticulum membrane] + 2.95508e-10 prot_P40857 [cytoplasm] → H2O [endoplasmic reticulum membrane] + trans-docos-2-enoyl-CoA [endoplasmic reticulum membrane] | several | - | PHS1 | -
trans-2-enoyl-CoA reductase (n-C22:0CoA) (No1) | H+ [endoplasmic reticulum membrane] + NADPH [endoplasmic reticulum membrane] + trans-docos-2-enoyl-CoA [endoplasmic reticulum membrane] + 0.00645995 prot_Q99190 [cytoplasm] → docosanoyl-CoA [endoplasmic reticulum membrane] + NADP(+) [endoplasmic reticulum membrane] | several | - | TSC13 | -
elongase II or III (3-oxotetracosanoyl-CoA) (arm) | malonyl-CoA + H+ + docosanoyl-CoA → pmet_r_2159 | endoplasmic reticulum membrane | - | ELO2 or ELO3 | -
B-hydroxyacyl-CoA dehydratase (trans-docos-2-enoyl-CoA) (reversible) (No1) | H2O [endoplasmic reticulum membrane] + trans-docos-2-enoyl-CoA [endoplasmic reticulum membrane] + 2.95508e-10 prot_P40857 [cytoplasm] → 3-hydroxydocosanoyl-CoA [endoplasmic reticulum membrane] | several | - | PHS1 | -
B-ketoacyl-CoA reductase (3-hydroxytetracosanoyl-CoA) (No1) | H+ [endoplasmic reticulum membrane] + 3-oxotetracosanoyl-CoA [endoplasmic reticulum membrane] + NADPH [endoplasmic reticulum membrane] + 2.36407e-06 prot_P38286 [cytoplasm] → NADP(+) [endoplasmic reticulum membrane] + 3-hydroxytetracosanoyl-CoA [endoplasmic reticulum membrane] | several | - | IFA38 | -
B-hydroxyacyl-CoA dehydratase (trans-tetracos-2-enoyl-CoA) (No1) | 3-hydroxytetracosanoyl-CoA [endoplasmic reticulum membrane] + 2.95508e-10 prot_P40857 [cytoplasm] → H2O [endoplasmic reticulum membrane] + trans-tetracos-2-enoyl-CoA [endoplasmic reticulum membrane] | several | - | PHS1 | -
trans-2-enoyl-CoA reductase (n-C24:0CoA) (No1) | H+ [endoplasmic reticulum membrane] + NADPH [endoplasmic reticulum membrane] + trans-tetracos-2-enoyl-CoA [endoplasmic reticulum membrane] + 0.00645995 prot_Q99190 [cytoplasm] → tetracosanoyl-CoA [endoplasmic reticulum membrane] + NADP(+) [endoplasmic reticulum membrane] | several | - | TSC13 | -
elongase III (3-oxohexacosanoyl-CoA) (No1) | malonyl-CoA [endoplasmic reticulum membrane] + H+ [endoplasmic reticulum membrane] + tetracosanoyl-CoA [endoplasmic reticulum membrane] + 0.000102881 prot_P40319 [cytoplasm] → CO2 [endoplasmic reticulum membrane] + CoA [endoplasmic reticulum membrane] + 3-oxohexacosanoyl-CoA [endoplasmic reticulum membrane] | several | - | ELO3 | -
B-ketoacyl-CoA reductase ((S)-3-hydroxyhexacosanoyl-CoA) (No1) | H+ [endoplasmic reticulum membrane] + 3-oxohexacosanoyl-CoA [endoplasmic reticulum membrane] + NADPH [endoplasmic reticulum membrane] + 2.36407e-06 prot_P38286 [cytoplasm] → NADP(+) [endoplasmic reticulum membrane] + (S)-3-hydroxyhexacosanoyl-CoA [endoplasmic reticulum membrane] | several | - | IFA38 | -
B-hydroxyacyl-CoA dehydratase (trans-hexacos-2-enoyl-CoA) (No1) | (S)-3-hydroxyhexacosanoyl-CoA [endoplasmic reticulum membrane] + 2.95508e-10 prot_P40857 [cytoplasm] → H2O [endoplasmic reticulum membrane] + trans-hexacos-2-enoyl-CoA [endoplasmic reticulum membrane] | several | - | PHS1 | -
trans-2-enoyl-CoA reductase (n-C26:0CoA) (No1) | H+ [endoplasmic reticulum membrane] + NADPH [endoplasmic reticulum membrane] + trans-hexacos-2-enoyl-CoA [endoplasmic reticulum membrane] + 0.00645995 prot_Q99190 [cytoplasm] → NADP(+) [endoplasmic reticulum membrane] + hexacosanoyl-CoA [endoplasmic reticulum membrane] | several | - | TSC13 | -
B-hydroxyacyl-CoA dehydratase (trans-hexacos-2-enoyl-CoA) (reversible) (No1) | H2O [endoplasmic reticulum membrane] + trans-hexacos-2-enoyl-CoA [endoplasmic reticulum membrane] + 2.95508e-10 prot_P40857 [cytoplasm] → (S)-3-hydroxyhexacosanoyl-CoA [endoplasmic reticulum membrane] | several | - | PHS1 | -
B-hydroxyacyl-CoA dehydratase (trans-tetracos-2-enoyl-CoA) (reversible) (No1) | H2O [endoplasmic reticulum membrane] + trans-tetracos-2-enoyl-CoA [endoplasmic reticulum membrane] + 2.95508e-10 prot_P40857 [cytoplasm] → 3-hydroxytetracosanoyl-CoA [endoplasmic reticulum membrane] | several | - | PHS1 | -
fatty-acid--CoA ligase (tetradecanoate), ER membrane (arm) | CoA + ATP + myristate → pmet_r_2195 | endoplasmic reticulum membrane | - | FAA4 or FAA1 | -
fatty-acid--CoA ligase (hexadecanoate), ER membrane (arm) | CoA + ATP + palmitate → pmet_r_2196 | endoplasmic reticulum membrane | - | FAA4 or FAA1 | -
fatty-acid--CoA ligase (hexadecenoate), ER membrane (arm) | CoA + ATP + palmitoleate → pmet_r_2197 | endoplasmic reticulum membrane | - | FAA4 or FAA1 | -
fatty-acid--CoA ligase (octadecanoate), ER membrane (arm) | CoA + ATP + stearate → pmet_r_2198 | endoplasmic reticulum membrane | - | FAA4 or FAA1 | -
fatty-acid--CoA ligase (octadecenoate), ER membrane (arm) | CoA + ATP + oleate → pmet_r_2199 | endoplasmic reticulum membrane | - | FAA4 or FAA1 | -
fatty-acid--CoA ligase (tetradecanoate), lipid particle (arm) | CoA + ATP + myristate → pmet_r_2201 | lipid particle | - | FAA4 or FAA1 | -
fatty-acid--CoA ligase (hexadecanoate), lipid particle (arm) | CoA + ATP + palmitate → pmet_r_2202 | lipid particle | - | FAA4 or FAA1 | -
fatty-acid--CoA ligase (hexadecenoate), lipid particle (arm) | CoA + ATP + palmitoleate → pmet_r_2203 | lipid particle | - | FAA4 or FAA1 | -
fatty-acid--CoA ligase (octadecanoate), lipid particle (arm) | CoA + ATP + stearate → pmet_r_2204 | lipid particle | - | FAA4 or FAA1 | -
fatty-acid--CoA ligase (octadecenoate), lipid particle (arm) | CoA + ATP + oleate → pmet_r_2205 | lipid particle | - | FAA4 or FAA1 | -
acetyl-CoA C-acyltransferase (acetyl-CoA) (No1) | CoA [peroxisome] + acetoacetyl-CoA [peroxisome] + 1.87688e-05 prot_P27796 [cytoplasm] → 2 acetyl-CoA [peroxisome] | several | - | POT1 | -
acetyl-CoA C-acyltransferase (butanoyl-CoA) (No1) | CoA [peroxisome] + 3-oxohexanoyl-CoA [peroxisome] + 1.87688e-05 prot_P27796 [cytoplasm] → acetyl-CoA [peroxisome] + butanoyl-CoA [peroxisome] | several | - | POT1 | -
acyl-CoA oxidase (butanoyl-CoA) (No1) | oxygen [peroxisome] + butanoyl-CoA [peroxisome] + 3.23373e-05 prot_P13711 [cytoplasm] → hydrogen peroxide [peroxisome] + but-2-enoyl-CoA [peroxisome] | several | - | POX1 | -
acetyl-CoA C-acyltransferase (hexanoyl-CoA) (No1) | CoA [peroxisome] + 3-oxooctanoyl-CoA [peroxisome] + 1.87688e-05 prot_P27796 [cytoplasm] → acetyl-CoA [peroxisome] + hexanoyl-CoA [peroxisome] | several | - | POT1 | -
acyl-CoA oxidase (hexanoyl-CoA) (No1) | oxygen [peroxisome] + hexanoyl-CoA [peroxisome] + 3.23373e-05 prot_P13711 [cytoplasm] → hydrogen peroxide [peroxisome] + trans-hex-2-enoyl-CoA [peroxisome] | several | - | POX1 | -
acetyl-CoA C-acyltransferase (stearoyl-CoA) (No1) | CoA [peroxisome] + 3-oxoicosanoyl-CoA [peroxisome] + 1.87688e-05 prot_P27796 [cytoplasm] → acetyl-CoA [peroxisome] + stearoyl-CoA [peroxisome] | several | - | POT1 | -
acyl-CoA oxidase (octadecanoyl-CoA) (No1) | oxygen [peroxisome] + stearoyl-CoA [peroxisome] + 3.23373e-05 prot_P13711 [cytoplasm] → hydrogen peroxide [peroxisome] + trans-octadec-2-enoyl-CoA [peroxisome] | several | - | POX1 | -
fatty-acid--CoA ligase (octadecanoate), peroxisome (reversible) (No1) | AMP [peroxisome] + diphosphate [peroxisome] + stearoyl-CoA [peroxisome] + 0.000792707 prot_P39518 [cytoplasm] → ATP [peroxisome] + CoA [peroxisome] + stearate [peroxisome] | several | - | FAA2 | -
fatty-acid--CoA ligase (octadecanoate), peroxisome (No1) | ATP [peroxisome] + CoA [peroxisome] + stearate [peroxisome] + 0.00957854 prot_P39518 [cytoplasm] → AMP [peroxisome] + diphosphate [peroxisome] + stearoyl-CoA [peroxisome] | several | - | FAA2 | -
acetyl-CoA C-acyltransferase (icosanoyl-CoA) (No1) | CoA [peroxisome] + 3-oxodocosanoyl-CoA [peroxisome] + 1.87688e-05 prot_P27796 [cytoplasm] → acetyl-CoA [peroxisome] + icosanoyl-CoA [peroxisome] | several | - | POT1 | -
acyl-CoA oxidase (icosanoyl-CoA) (No1) | oxygen [peroxisome] + icosanoyl-CoA [peroxisome] + 3.23373e-05 prot_P13711 [cytoplasm] → hydrogen peroxide [peroxisome] + trans-icos-2-enoyl-CoA [peroxisome] | several | - | POX1 | -
acetyl-CoA C-acyltransferase (docosanoyl-CoA) (No1) | CoA [peroxisome] + 3-oxotetracosanoyl-CoA [peroxisome] + 1.87688e-05 prot_P27796 [cytoplasm] → acetyl-CoA [peroxisome] + docosanoyl-CoA [peroxisome] | several | - | POT1 | -
acyl-CoA oxidase (docosanoyl-CoA) (No1) | oxygen [peroxisome] + docosanoyl-CoA [peroxisome] + 3.23373e-05 prot_P13711 [cytoplasm] → hydrogen peroxide [peroxisome] + trans-docos-2-enoyl-CoA [peroxisome] | several | - | POX1 | -
acetyl-CoA C-acyltransferase (cis-tetradec-7-enoyl-CoA) (No1) | CoA [peroxisome] + 3-oxo-cis-hexadec-9-enoyl-CoA [peroxisome] + 1.87688e-05 prot_P27796 [cytoplasm] → acetyl-CoA [peroxisome] + cis-tetradec-7-enoyl-CoA [peroxisome] | several | - | POT1 | -
acyl-CoA oxidase (cis-tetradec-7-enoyl-CoA) (No1) | oxygen [peroxisome] + cis-tetradec-7-enoyl-CoA [peroxisome] + 3.23373e-05 prot_P13711 [cytoplasm] → hydrogen peroxide [peroxisome] + trans-2,cis-7-tetradecadienoyl-CoA [peroxisome] | several | - | POX1 | -
acetyl-CoA C-acyltransferase (cis-dodec-5-enoyl-CoA) (No1) | CoA [peroxisome] + 3-oxo-cis-tetradec-7-enoyl-CoA [peroxisome] + 1.87688e-05 prot_P27796 [cytoplasm] → acetyl-CoA [peroxisome] + cis-dodec-5-enoyl-CoA [peroxisome] | several | - | POT1 | -
acyl-CoA oxidase (cis-dodec-5-enoyl-CoA) (No1) | oxygen [peroxisome] + cis-dodec-5-enoyl-CoA [peroxisome] + 3.23373e-05 prot_P13711 [cytoplasm] → hydrogen peroxide [peroxisome] + trans-2,cis-5-dodecadienoyl-CoA [peroxisome] | several | - | POX1 | -
acetyl-CoA C-acyltransferase (cis-dec-3-enoyl-CoA) (No1) | CoA [peroxisome] + 3-oxo-cis-dodec-5-enoyl-CoA [peroxisome] + 1.87688e-05 prot_P27796 [cytoplasm] → acetyl-CoA [peroxisome] + cis-dec-3-enoyl-CoA [peroxisome] | several | - | POT1 | -
acetyl-CoA C-acyltransferase (cis-hexadec-7-enoyl-CoA) (No1) | CoA [peroxisome] + 3-oxo-cis-octadec-9-enoyl-CoA [peroxisome] + 1.87688e-05 prot_P27796 [cytoplasm] → acetyl-CoA [peroxisome] + cis-hexadec-7-enoyl-CoA [peroxisome] | several | - | POT1 | -
acyl-CoA oxidase (cis-hexadec-7-enoyl-CoA) (No1) | oxygen [peroxisome] + cis-hexadec-7-enoyl-CoA [peroxisome] + 3.23373e-05 prot_P13711 [cytoplasm] → hydrogen peroxide [peroxisome] + trans-2,cis-7-hexadecadienoyl-CoA [peroxisome] | several | - | POX1 | -
acetyl-CoA C-acyltransferase (cis-tetradec-5-enoyl-CoA) (No1) | CoA [peroxisome] + 3-oxo-cis-hexadec-7-enoyl-CoA [peroxisome] + 1.87688e-05 prot_P27796 [cytoplasm] → acetyl-CoA [peroxisome] + cis-tetradec-5-enoyl-CoA [peroxisome] | several | - | POT1 | -
acyl-CoA oxidase (cis-tetradec-5-enoyl-CoA) (No1) | oxygen [peroxisome] + cis-tetradec-5-enoyl-CoA [peroxisome] + 3.23373e-05 prot_P13711 [cytoplasm] → hydrogen peroxide [peroxisome] + trans-2,cis-5-tetradecadienoyl-CoA [peroxisome] | several | - | POX1 | -
acetyl-CoA C-acyltransferase (cis-dodec-3-enoyl-CoA) (No1) | CoA [peroxisome] + 3-oxo-cis-tetradec-5-enoyl-CoA [peroxisome] + 1.87688e-05 prot_P27796 [cytoplasm] → acetyl-CoA [peroxisome] + cis-dodec-3-enoyl-CoA [peroxisome] | several | - | POT1 | -
fatty-acid--CoA ligase (tetradecanoate), lipid particle (reversible) (arm) | diphosphate + AMP + myristoyl-CoA → pmet_r_2201_REV | lipid particle | - | FAA4 or FAA1 | -
fatty-acid--CoA ligase (hexadecanoate), lipid particle (reversible) (arm) | diphosphate + AMP + palmitoyl-CoA → pmet_r_2202_REV | lipid particle | - | FAA4 or FAA1 | -
fatty-acid--CoA ligase (hexadecenoate), lipid particle (reversible) (arm) | diphosphate + AMP + palmitoleoyl-CoA(4-) → pmet_r_2203_REV | lipid particle | - | FAA4 or FAA1 | -
fatty-acid--CoA ligase (octadecanoate), lipid particle (reversible) (arm) | diphosphate + AMP + stearoyl-CoA → pmet_r_2204_REV | lipid particle | - | FAA4 or FAA1 | -
fatty-acid--CoA ligase (octadecenoate), lipid particle (reversible) (arm) | diphosphate + AMP + oleoyl-CoA → pmet_r_2205_REV | lipid particle | - | FAA4 or FAA1 | -
acetyl-CoA C-acetyltransferase (No1) | 2 acetyl-CoA + 3.08642e-07 prot_P41338 → acetoacetyl-CoA + CoA | cytoplasm | - | ERG10 | -
acetyl-CoA C-acetyltransferase (reversible) (No1) | acetoacetyl-CoA + CoA + 5.55556e-11 prot_P41338 → 2 acetyl-CoA | cytoplasm | - | ERG10 | -
acetyl-CoA carboxylase, reaction (No1) | acetyl-CoA + ATP + bicarbonate + 8.5022e-06 prot_P48445 + 8.5022e-06 prot_Q00955 → ADP + H+ + malonyl-CoA + phosphate | cytoplasm | - | BPL1 and ACC1 | -
fatty-acyl-CoA synthase (n-C16:0CoA) (No1) | acetyl-CoA + 21 H+ + 7 malonyl-CoA + 14 NADPH + 0.00017854 prot_P07149 + 0.00017854 prot_P19097 → 7 CO2 + 7 CoA + 7 H2O + 14 NADP(+) + palmitoyl-CoA | cytoplasm | - | FAS1 and FAS2 | -
fatty-acyl-CoA synthase (n-C18:0CoA) (No1) | acetyl-CoA + 24 H+ + 8 malonyl-CoA + 16 NADPH + 0.000204045 prot_P07149 + 0.000204045 prot_P19097 → 8 CO2 + 8 CoA + 8 H2O + 16 NADP(+) + stearoyl-CoA | cytoplasm | - | FAS1 and FAS2 | -
acetyl-CoA C-acetyltransferase (No1) | 2 acetyl-CoA [mitochondrion] + 3.08642e-07 prot_P41338 [cytoplasm] → acetoacetyl-CoA [mitochondrion] + CoA [mitochondrion] | several | - | ERG10 | -
acetyl-CoA C-acetyltransferase (reversible) (No1) | acetoacetyl-CoA [mitochondrion] + CoA [mitochondrion] + 5.55556e-11 prot_P41338 [cytoplasm] → 2 acetyl-CoA [mitochondrion] | several | - | ERG10 | -
acetyl-Coa carboxylase (No1) | acetyl-CoA [mitochondrion] + ATP [mitochondrion] + bicarbonate [mitochondrion] + 2.35405e-05 prot_P32874 [cytoplasm] → ADP [mitochondrion] + H+ [mitochondrion] + malonyl-CoA [mitochondrion] + phosphate [mitochondrion] | several | - | HFA1 | -
elongase I (3-oxotetradecanoyl-CoA) (No1) | lauroyl-CoA [endoplasmic reticulum membrane] + malonyl-CoA [endoplasmic reticulum membrane] + H+ [endoplasmic reticulum membrane] + 0.000102881 prot_P39540 [cytoplasm] → CO2 [endoplasmic reticulum membrane] + CoA [endoplasmic reticulum membrane] + 3-oxotetradecanoyl-CoA [endoplasmic reticulum membrane] | several | - | ELO1 | -
B-ketoacyl-CoA reductase ((S)-3-hydroxytetradecanoyl-CoA) (No1) | H+ [endoplasmic reticulum membrane] + 3-oxotetradecanoyl-CoA [endoplasmic reticulum membrane] + NADPH [endoplasmic reticulum membrane] + 2.36407e-06 prot_P38286 [cytoplasm] → NADP(+) [endoplasmic reticulum membrane] + (S)-3-hydroxytetradecanoyl-CoA [endoplasmic reticulum membrane] | several | - | IFA38 | -
B-hydroxyacyl-CoA dehydratase (trans-tetradec-2-enoyl-CoA) (No1) | (S)-3-hydroxytetradecanoyl-CoA [endoplasmic reticulum membrane] + 2.95508e-10 prot_P40857 [cytoplasm] → H2O [endoplasmic reticulum membrane] + trans-tetradec-2-enoyl-CoA [endoplasmic reticulum membrane] | several | - | PHS1 | -
trans-2-enoyl-CoA reductase (n-C14:0CoA) (No1) | H+ [endoplasmic reticulum membrane] + NADPH [endoplasmic reticulum membrane] + trans-tetradec-2-enoyl-CoA [endoplasmic reticulum membrane] + 0.00645995 prot_Q99190 [cytoplasm] → myristoyl-CoA [endoplasmic reticulum membrane] + NADP(+) [endoplasmic reticulum membrane] | several | - | TSC13 | -
elongase I (3-oxopalmitoyl-CoA) (No1) | malonyl-CoA [endoplasmic reticulum membrane] + H+ [endoplasmic reticulum membrane] + myristoyl-CoA [endoplasmic reticulum membrane] + 2.01288e-05 prot_P39540 [cytoplasm] → CO2 [endoplasmic reticulum membrane] + CoA [endoplasmic reticulum membrane] + 3-oxopalmitoyl-CoA [endoplasmic reticulum membrane] | several | - | ELO1 | -
B-ketoacyl-CoA reductase ((S)-3-hydroxypalmitoyl-CoA) (No1) | H+ [endoplasmic reticulum membrane] + 3-oxopalmitoyl-CoA [endoplasmic reticulum membrane] + NADPH [endoplasmic reticulum membrane] + 2.36407e-06 prot_P38286 [cytoplasm] → NADP(+) [endoplasmic reticulum membrane] + (S)-3-hydroxypalmitoyl-CoA [endoplasmic reticulum membrane] | several | - | IFA38 | -
B-hydroxyacyl-CoA dehydratase (trans-hexadec-2-enoyl-CoA) (No1) | (S)-3-hydroxypalmitoyl-CoA [endoplasmic reticulum membrane] + 2.95508e-10 prot_P40857 [cytoplasm] → H2O [endoplasmic reticulum membrane] + trans-hexadec-2-enoyl-CoA [endoplasmic reticulum membrane] | several | - | PHS1 | -
trans-2-enoyl-CoA reductase (n-C16:0CoA) (No1) | H+ [endoplasmic reticulum membrane] + NADPH [endoplasmic reticulum membrane] + trans-hexadec-2-enoyl-CoA [endoplasmic reticulum membrane] + 0.00645995 prot_Q99190 [cytoplasm] → palmitoyl-CoA [endoplasmic reticulum membrane] + NADP(+) [endoplasmic reticulum membrane] | several | - | TSC13 | -
elongase II (3-oxooctadecanoyl-CoA) (No1) | malonyl-CoA [endoplasmic reticulum membrane] + H+ [endoplasmic reticulum membrane] + palmitoyl-CoA [endoplasmic reticulum membrane] + 0.000102881 prot_P25358 [cytoplasm] → CO2 [endoplasmic reticulum membrane] + CoA [endoplasmic reticulum membrane] + 3-oxooctadecanoyl-CoA [endoplasmic reticulum membrane] | several | - | ELO2 | -
B-ketoacyl-CoA reductase (3-hydroxyoctadecanoyl-CoA) (No1) | H+ [endoplasmic reticulum membrane] + 3-oxooctadecanoyl-CoA [endoplasmic reticulum membrane] + NADPH [endoplasmic reticulum membrane] + 2.36407e-06 prot_P38286 [cytoplasm] → NADP(+) [endoplasmic reticulum membrane] + 3-hydroxyoctadecanoyl-CoA [endoplasmic reticulum membrane] | several | - | IFA38 | -
B-hydroxyacyl-CoA dehydratase (trans-octadec-2-enoyl-CoA) (No1) | 3-hydroxyoctadecanoyl-CoA [endoplasmic reticulum membrane] + 2.95508e-10 prot_P40857 [cytoplasm] → H2O [endoplasmic reticulum membrane] + trans-octadec-2-enoyl-CoA [endoplasmic reticulum membrane] | several | - | PHS1 | -
trans-2-enoyl-CoA reductase (n-C18:0CoA) (No1) | H+ [endoplasmic reticulum membrane] + NADPH [endoplasmic reticulum membrane] + trans-octadec-2-enoyl-CoA [endoplasmic reticulum membrane] + 0.00645995 prot_Q99190 [cytoplasm] → stearoyl-CoA [endoplasmic reticulum membrane] + NADP(+) [endoplasmic reticulum membrane] | several | - | TSC13 | -
elongase II or III (3-oxoicosanoyl-CoA) (arm) | malonyl-CoA + H+ + stearoyl-CoA → pmet_r_2157 | endoplasmic reticulum membrane | - | ELO2 or ELO3 | -
stearoyl-CoA desaturase (n-C18:0CoA -> n-C18:1CoA), ER membrane (No1) | H+ [endoplasmic reticulum membrane] + stearoyl-CoA [endoplasmic reticulum membrane] + oxygen [endoplasmic reticulum membrane] + NADH [endoplasmic reticulum membrane] + 0.000356721 prot_P21147 [cytoplasm] → 2 H2O [endoplasmic reticulum membrane] + NAD [endoplasmic reticulum membrane] + oleoyl-CoA [endoplasmic reticulum membrane] | several | - | OLE1 | -
fatty-acid--CoA ligase (octadecenoate), ER membrane (reversible) (arm) | oleoyl-CoA + AMP + diphosphate → pmet_r_2199_REV | endoplasmic reticulum membrane | - | FAA4 or FAA1 | -
fatty-acid--CoA ligase (octadecanoate), ER membrane (reversible) (arm) | stearoyl-CoA + AMP + diphosphate → pmet_r_2198_REV | endoplasmic reticulum membrane | - | FAA4 or FAA1 | -
B-hydroxyacyl-CoA dehydratase (trans-octadec-2-enoyl-CoA) (reversible) (No1) | H2O [endoplasmic reticulum membrane] + trans-octadec-2-enoyl-CoA [endoplasmic reticulum membrane] + 2.95508e-10 prot_P40857 [cytoplasm] → 3-hydroxyoctadecanoyl-CoA [endoplasmic reticulum membrane] | several | - | PHS1 | -
palmitoyl-CoA desaturase (n-C16:0CoA -> n-C16:1CoA), ER membrane (No1) | H+ [endoplasmic reticulum membrane] + palmitoyl-CoA [endoplasmic reticulum membrane] + oxygen [endoplasmic reticulum membrane] + NADH [endoplasmic reticulum membrane] + 0.000356721 prot_P21147 [cytoplasm] → 2 H2O [endoplasmic reticulum membrane] + palmitoleoyl-CoA(4-) [endoplasmic reticulum membrane] + NAD [endoplasmic reticulum membrane] | several | - | OLE1 | -
fatty-acid--CoA ligase (hexadecenoate), ER membrane (reversible) (arm) | palmitoleoyl-CoA(4-) + AMP + diphosphate → pmet_r_2197_REV | endoplasmic reticulum membrane | - | FAA4 or FAA1 | -
fatty-acid--CoA ligase (hexadecanoate), ER membrane (reversible) (arm) | palmitoyl-CoA + AMP + diphosphate → pmet_r_2196_REV | endoplasmic reticulum membrane | - | FAA4 or FAA1 | -
B-hydroxyacyl-CoA dehydratase (trans-hexadec-2-enoyl-CoA) (reversible) (No1) | H2O [endoplasmic reticulum membrane] + trans-hexadec-2-enoyl-CoA [endoplasmic reticulum membrane] + 2.95508e-10 prot_P40857 [cytoplasm] → (S)-3-hydroxypalmitoyl-CoA [endoplasmic reticulum membrane] | several | - | PHS1 | -
fatty-acid--CoA ligase (tetradecanoate), ER membrane (reversible) (arm) | myristoyl-CoA + AMP + diphosphate → pmet_r_2195_REV | endoplasmic reticulum membrane | - | FAA4 or FAA1 | -
B-hydroxyacyl-CoA dehydratase (trans-tetradec-2-enoyl-CoA) (reversible) (No1) | H2O [endoplasmic reticulum membrane] + trans-tetradec-2-enoyl-CoA [endoplasmic reticulum membrane] + 2.95508e-10 prot_P40857 [cytoplasm] → (S)-3-hydroxytetradecanoyl-CoA [endoplasmic reticulum membrane] | several | - | PHS1 | -
fatty-acid--CoA ligase (dodecanoate), ER membrane (No1) | CoA [endoplasmic reticulum membrane] + ATP [endoplasmic reticulum membrane] + laurate [endoplasmic reticulum membrane] + 0.00957854 prot_P30624 [cytoplasm] → lauroyl-CoA [endoplasmic reticulum membrane] + AMP [endoplasmic reticulum membrane] + diphosphate [endoplasmic reticulum membrane] | several | - | FAA1 | -
fatty-acid--CoA ligase (dodecanoate), ER membrane (reversible) (No1) | lauroyl-CoA [endoplasmic reticulum membrane] + AMP [endoplasmic reticulum membrane] + diphosphate [endoplasmic reticulum membrane] + 0.000792707 prot_P30624 [cytoplasm] → CoA [endoplasmic reticulum membrane] + ATP [endoplasmic reticulum membrane] + laurate [endoplasmic reticulum membrane] | several | - | FAA1 | -
fatty-acid--CoA ligase (dodecanoate), lipid particle (No1) | CoA [lipid particle] + ATP [lipid particle] + laurate [lipid particle] + 0.00957854 prot_P30624 [cytoplasm] → diphosphate [lipid particle] + AMP [lipid particle] + lauroyl-CoA [lipid particle] | several | - | FAA1 | -
fatty-acid--CoA ligase (dodecanoate), lipid particle (reversible) (No1) | diphosphate [lipid particle] + AMP [lipid particle] + lauroyl-CoA [lipid particle] + 0.000792707 prot_P30624 [cytoplasm] → CoA [lipid particle] + ATP [lipid particle] + laurate [lipid particle] | several | - | FAA1 | -
fatty-acid--CoA ligase (hexadecenoate), peroxisome (No1) | ATP [peroxisome] + CoA [peroxisome] + palmitoleate [peroxisome] + 0.00957854 prot_P39518 [cytoplasm] → AMP [peroxisome] + diphosphate [peroxisome] + palmitoleoyl-CoA(4-) [peroxisome] | several | - | FAA2 | -
acyl-CoA oxidase (palmitoleoyl-CoA) (No1) | oxygen [peroxisome] + palmitoleoyl-CoA(4-) [peroxisome] + 3.23373e-05 prot_P13711 [cytoplasm] → hydrogen peroxide [peroxisome] + trans-2,cis-9-hexadecadienoyl-CoA [peroxisome] | several | - | POX1 | -
fatty-acid--CoA ligase (hexadecenoate), peroxisome (reversible) (No1) | AMP [peroxisome] + diphosphate [peroxisome] + palmitoleoyl-CoA(4-) [peroxisome] + 0.000792707 prot_P39518 [cytoplasm] → ATP [peroxisome] + CoA [peroxisome] + palmitoleate [peroxisome] | several | - | FAA2 | -
fatty-acid--CoA ligase (octadecenoate), peroxisome (No1) | ATP [peroxisome] + CoA [peroxisome] + oleate [peroxisome] + 0.00957854 prot_P39518 [cytoplasm] → AMP [peroxisome] + diphosphate [peroxisome] + oleoyl-CoA [peroxisome] | several | - | FAA2 | -
acyl-CoA oxidase (oleoyl-CoA) (No1) | oleoyl-CoA [peroxisome] + oxygen [peroxisome] + 3.23373e-05 prot_P13711 [cytoplasm] → hydrogen peroxide [peroxisome] + trans-2,cis-9-octadecadienoyl-CoA [peroxisome] | several | - | POX1 | -
fatty-acid--CoA ligase (octadecenoate), peroxisome (reversible) (No1) | AMP [peroxisome] + diphosphate [peroxisome] + oleoyl-CoA [peroxisome] + 0.000792707 prot_P39518 [cytoplasm] → ATP [peroxisome] + CoA [peroxisome] + oleate [peroxisome] | several | - | FAA2 | -
fatty-acid--CoA ligase (arachidate), cell envelope (No1) | ATP [cell envelope] + CoA [cell envelope] + arachidate [cell envelope] + 0.00957854 prot_P39002 [cytoplasm] → AMP [cell envelope] + diphosphate [cell envelope] + icosanoyl-CoA [cell envelope] | several | - | FAA3 | -
fatty-acid--CoA ligase (arachidate), cell envelope (reversible) (No1) | AMP [cell envelope] + diphosphate [cell envelope] + icosanoyl-CoA [cell envelope] + 0.000792707 prot_P39002 [cytoplasm] → ATP [cell envelope] + CoA [cell envelope] + arachidate [cell envelope] | several | - | FAA3 | -
fatty-acid--CoA ligase (behenate), cell envelope (No1) | ATP [cell envelope] + CoA [cell envelope] + behenate [cell envelope] + 0.00957854 prot_P39002 [cytoplasm] → AMP [cell envelope] + diphosphate [cell envelope] + docosanoyl-CoA [cell envelope] | several | - | FAA3 | -
fatty-acid--CoA ligase (behenate), cell envelope (reversible) (No1) | AMP [cell envelope] + diphosphate [cell envelope] + docosanoyl-CoA [cell envelope] + 0.000792707 prot_P39002 [cytoplasm] → ATP [cell envelope] + CoA [cell envelope] + behenate [cell envelope] | several | - | FAA3 | -
fatty-acid--CoA ligase (lignoceric acid), cell envelope (No1) | ATP [cell envelope] + CoA [cell envelope] + lignoceric acid [cell envelope] + 0.00957854 prot_P39002 [cytoplasm] → AMP [cell envelope] + diphosphate [cell envelope] + tetracosanoyl-CoA [cell envelope] | several | - | FAA3 | -
fatty-acid--CoA ligase (lignoceric acid), cell envelope (reversible) (No1) | AMP [cell envelope] + diphosphate [cell envelope] + tetracosanoyl-CoA [cell envelope] + 0.000792707 prot_P39002 [cytoplasm] → ATP [cell envelope] + CoA [cell envelope] + lignoceric acid [cell envelope] | several | - | FAA3 | -
fatty-acid--CoA ligase (cerotic acid), cell envelope (No1) | ATP [cell envelope] + CoA [cell envelope] + cerotic acid [cell envelope] + 0.00957854 prot_P39002 [cytoplasm] → AMP [cell envelope] + diphosphate [cell envelope] + hexacosanoyl-CoA [cell envelope] | several | - | FAA3 | -
fatty-acid--CoA ligase (cerotic acid), cell envelope (reversible) (No1) | AMP [cell envelope] + diphosphate [cell envelope] + hexacosanoyl-CoA [cell envelope] + 0.000792707 prot_P39002 [cytoplasm] → ATP [cell envelope] + CoA [cell envelope] + cerotic acid [cell envelope] | several | - | FAA3 | -